filtered-Reactions.tbl (DriesClose/Validation-PaRMMoSaHN): dimethyl sulfide biosynthesis from methionine
Organism: an organism or community that the file does not name
4 reactions and 7 genes.

reaction | equation | compartment | EC | gene rule | PMID
rxn00456_c0: L-methionine methanethiol-lyase (deaminating;2-oxobutanoate-forming) | H2O + L-Methionine → NH3 + MTTL + 2-Oxobutyrate | cytosol | 4.4.1.11 | HFBJIN_01355 or HFBJIN_01360 or HFBJIN_03310 or HFBJIN_03375 or HFBJIN_03410 or HFBJIN_04290 or HFBJIN_18215 | -
rxn03263_c0: Selenomethionine methanethiol-lyase (deaminating) | H2O + Selenomethionine ⇌ NH3 + 2-Oxobutyrate + Methaneselenol | cytosol | 4.4.1.11 | HFBJIN_01355 or HFBJIN_01360 or HFBJIN_03310 or HFBJIN_03375 or HFBJIN_03410 or HFBJIN_04290 or HFBJIN_18215 | -
rxn14359_c0: L-methionine methanethiol-lyase | L-Methionine ⇌ MTTL + 2-Aminobut-2-enoate | cytosol | 4.4.1.11 | HFBJIN_01355 or HFBJIN_01360 or HFBJIN_03310 or HFBJIN_03375 or HFBJIN_03410 or HFBJIN_04290 or HFBJIN_18215 | -
rxn14167_c0: 2-Aminobut-2-enoate aminohydrolase (spontaneous) | H2O + 2-Aminobut-2-enoate → NH3 + 2-Oxobutyrate | cytosol | 4.4.1.2 | HFBJIN_01355 or HFBJIN_01360 or HFBJIN_03310 or HFBJIN_03375 or HFBJIN_03410 or HFBJIN_04290 or HFBJIN_18215 | -

Genes: HFBJIN_01355, HFBJIN_01360, HFBJIN_03310, HFBJIN_03375, HFBJIN_03410, HFBJIN_04290, HFBJIN_18215